One subsystem of AGORA2 Streptococcus agalactiae MRI Z1 200, a genome-scale metabolic model of Streptococcus agalactiae MRI Z1 200, version 2.01: 6 reactions and 5 genes.

1. Lysine biosynthesis AAA pathway 2/AcetylCoA to Lysine
   N2-Acetyl-L-aminoadipyl-delta-phosphate + Nicotinamide adenine dinucleotide phosphate - reduced → N2-Acetyl-L-aminoadipate semialdehyde + Nicotinamide adenine dinucleotide phosphate + hydrogenphosphate  (cytosol)
   Genes: SAG0113_RS0104635 or WP_000542452.1
   MetaNetX MNXR22677

2. N2-(D-1-carboxylethyl)-L-lysine:NADP+ oxidoreductase (L-lysine-forming)
   Water + Lysopine + Nicotinamide adenine dinucleotide phosphate ⇌ proton + L-lysine + Nicotinamide adenine dinucleotide phosphate - reduced + Pyruvate  (cytosol)
   Genes: SAG0113_RS0110115 or proC [WP_001867096.1]

3. lysine decarboxylase, EC 4.1.1.18
   proton + L-lysine → 1,5-Diaminopentane + Carbon dioxide  (cytosol)
   Genes: WP_000590468.1
   MetaNetX MNXR3346

4. dihydrodipicolinate synthase, EC 4.3.3.7
   L-Aspartate 4-semialdehyde + Pyruvate → 2,3-Dihydrodipicolinate + 2 Water + proton  (cytosol)
   MetaNetX MNXR1557

5. dihydrodipicolinate reductase (NADPH), EC 1.3.1.26
   2,3-Dihydrodipicolinate + proton + Nicotinamide adenine dinucleotide phosphate - reduced → Nicotinamide adenine dinucleotide phosphate + 2,3,4,5-Tetrahydrodipicolinate  (cytosol)
   MetaNetX MNXR1556

6. 2,3,4,5-Tetrahydrodipicolinate conversion to L-2-Amino-6-oxopimelate (spontaneous)
   Water + proton + 2,3,4,5-Tetrahydrodipicolinate → L-2-Amino-6-oxopimelate  (cytosol)

Genes: SAG0113_RS0104635, WP_000542452.1, SAG0113_RS0110115, proC, WP_000590468.1

Subsystem: Lysine metabolism